Cardiolipin Biosynthesis CL(22:6(4Z,7Z,10Z,13Z,16Z,19Z)/18:0/20:2(11Z,14Z)/18:2(9Z,12Z)) (SMP0696268)

Organism: Rattus norvegicus
Category: Metabolite Pathway / Metabolic

Summary
Cardiolipin (CL) is an important component of the inner mitochondrial membrane where it constitutes about 20% of the total lipid composition. It is essential for the optimal function of numerous enzymes that are involved in mitochondrial energy metabolism (Wikipedia). Cardiolipin biosynthesis occurs mainly in the mitochondria, but there also exists an alternative synthesis route for CDP-diacylglycerol that takes place in the endoplasmic reticulum. This second route may supplement this pathway. All membrane-localized enzymes are coloured dark green in the image. First, dihydroxyacetone phosphate (or glycerone phosphate) from glycolysis is used by the cytosolic enzyme glycerol-3-phosphate dehydrogenase [NAD(+)] to synthesize sn-glycerol 3-phosphate. Second, the mitochondrial outer membrane enzyme glycerol-3-phosphate acyltransferase esterifies an acyl-group to the sn-1 position of sn-glycerol 3-phosphate to form 1-acyl-sn-glycerol 3-phosphate (lysophosphatidic acid or LPA). Third, the enzyme 1-acyl-sn-glycerol-3-phosphate acyltransferase converts LPA into phosphatidic acid (PA or 1,2-diacyl-sn-glycerol 3-phosphate) by esterifying an acyl-group to the sn-2 position of the glycerol backbone. PA is then transferred to the inner mitochondrial membrane to continue cardiolipin synthesis. Fourth, magnesium-dependent phosphatidate cytidylyltransferase catalyzes the conversion of PA into CDP-diacylglycerol. Fifth, CDP-diacylglycerol--glycerol-3-phosphate 3-phosphatidyltransferase synthesizes phosphatidylglycerophosphate (PGP). Sixth, phosphatidylglycerophosphatase and protein-tyrosine phosphatase dephosphorylates PGP to form phosphatidylglycerol (PG). Last, cardiolipin synthase catalyzes the synthesis of cardiolipin by transferring a phosphatidyl group from a second CDP-diacylglycerol to PG. It requires a divalent metal cation cofactor.

References
PMID 15057822, PMID 22673903, PMID 15489334, PMID 15632090